Terpenoid backbone biosynthesis in Streptococcus mutans TCI 145
Subsystem of AGORA2 Streptococcus mutans TCI 145, a genome-scale metabolic model of Streptococcus mutans TCI 145, version 2.01. It holds 6 reactions and 3 genes.

reaction | equation | compartment | EC | gene rule | PMID
4-(cytidine 5-diphospho)-2-C-methyl-D-erythritol kinase | 4-(cytidine 5-diphospho)-2-C-methyl-D-erythritol + ATP → 2-phospho-4-(cytidine 5-diphospho)-2-C-methyl-D-erythritol + ADP + H+ | cytosol | 2.7.1.148 | K7A_RS0108785 | -
Hexaprenyl-pyrophosphate-synthase | Farnesyl diphosphate + 3 Isopentenyl diphosphate → all-trans-Hexaprenyl diphosphate + 3 Diphosphate | cytosol | 2.5.1.83 | - | -
trans-hexaprenyltranstransferase | all-trans-Hexaprenyl diphosphate + Isopentenyl diphosphate → all-trans-Heptaprenyl diphosphate + Diphosphate | cytosol | 2.5.1.30 | - | -
all-trans-Heptaprenyltransferase | all-trans-Heptaprenyl diphosphate + Isopentenyl diphosphate → all-trans-Octaprenyl diphosphate + Diphosphate | cytosol | 2.5.1.90 | - | -
dimethylallyl-diphosphate:leachianone-G 2-dimethylallyltransferase | Dimethylallyl diphosphate + Leachianone G ⇌ Diphosphate + Sophoraflavanone G | cytosol | - | K7A_RS0106535 | -
S-prenyl-L-cysteine:oxygen oxidoreductase | H2O + O2 + Prenyl-L-cysteine → L-cysteine + Hydrogen peroxide + Prenal | cytosol | - | msrA | -